571933.10 (emmamglass/ProbioticsAndWomensHealth), a genome-scale metabolic model of Piscibacillus halophilus: subsystems with one or two reactions
The model file names no subsystems; reactions are grouped by the subsystem or pathway that their identifiers have in BiGG, VMH, KEGG or MetaCyc, so a group may be only a fragment of its pathway.
The model names genes by KEGG entries, such as vim:GWK91_11785. These are probably homologs, not this organism's own genes.

acetyl-CoA fermentation to butanoate II
- 3-Hydroxybutanoyl-CoA + NADP ⇌ NADPH + Acetoacetyl-CoA + H+ in the cytosol. (S)-3-Hydroxybutanoyl-CoA:NADP+ oxidoreductase (EC 1.1.1.157, 1.1.1.36), encoded by vim:GWK91_11785 or vim:GWK91_10560 or pasa:BAOM_1348.

Steroid degradation
- 3-HSA + FMNH2 + O2 → FMN + 3,4-Dihydroxy-9,10-secoandrosta-1,3,5(10)-triene-9,17-dione + H2O in the cytosol. 3-Hydroxy-9,10-Secoandrosta-1,3,5(10)-Triene-9,17-Dione,Fmnh2:Oxygen Oxidoreductase (EC 1.14.14.12), encoded by sch:Sphch_3246 or bge:BC1002_4695.
- 1,4-Androstadiene-3,17-dione + NADH + O2 + H+ → 9alpha-Hydroxyandrosta-1,4-diene-3,17-dione + H2O + NAD in the cytosol. Androsta-1,4-Diene-3,17-Dione,Nadh:Oxygen Oxidoreductase (9Alpha-Hydroxylating) (EC 1.14.13.142), encoded by gmr:GmarT_59890.

Carbon fixation in photosynthetic organisms
- D-fructose-6-phosphate + Glyceraldehyde3-phosphate ⇌ D-Xylulose5-phosphate + D-Erythrose4-phosphate in the cytosol. Transketolase, Putative (EC 2.2.1.1), encoded by pof:GS400_09695 or apv:Apar_0129.
- Glycerone-phosphate + D-Erythrose4-phosphate ⇌ Sedoheptulose 1,7-bisphosphate in the cytosol. Sedoheptulose 1,7-Bisphosphate D-Glyceraldehyde-3-Phosphate-Lyase (EC 4.1.2.-, 4.1.2.13), encoded by hmn:HM131_17735 or bsm:BSM4216_3693.

Phosphonate and phosphinate metabolism
- Demethylphosphinothricin + Acetyl-CoA ⇌ N-Adpt + CoA + H+ in the cytosol. acetyl-CoA:demethylphosphinothricin N-acetyltransferase (EC 2.3.1.-, 2.3.1.183), encoded by strc:AA958_19955.

Naphthalene degradation
- (2-Naphthyl)methanol + NAD ⇌ 2-Naphthaldehyde + NADH + H+ in the cytosol. Alcohol:Nad+ Oxidoreductase (EC 1.1.1.1), encoded by bon:A361_12685 or str:Sterm_3781 or btk:BT9727_3273 or ncl:C5F47_08500 or caby:Cabys_569 or bbr:BB0342.
- 1-Naphthalenemethanol + NAD ⇌ 1-Naphthaldehyde + NADH + H+ in the cytosol. 1-Hydroxymethylnaphthalene:Nad+ Oxidoreductase (EC 1.1.1.1), encoded by bon:A361_12685 or str:Sterm_3781 or btk:BT9727_3273 or ncl:C5F47_08500 or caby:Cabys_569 or bbr:BB0342.

Retinol metabolism
- Retinol + NAD ⇌ Retinal + NADH + H+ in the cytosol. Retinol Dehydrogenase (EC 1.1.1.1, 1.1.1.105), encoded by bon:A361_12685 or btk:BT9727_3273 or ncl:C5F47_08500 or bbr:BB0342.

Caprolactam degradation
- 2-Oxepanone + H2O → 6-Hydroxyhexanoate + H+ in the cytosol. epsilon-Caprolactone lactonohydrolase (EC 3.1.1.-, 3.1.1.17), encoded by lmoi:VV02_16325.
- FADH2 + 5-Carboxy-2-pentenoyl-CoA → Adipyl-CoA + FAD in the cytosol. dicarboxylate acyl-coa dehydrogenase (c6:0) (EC 1.3.99.-), encoded by vim:GWK91_10550.

ribose phosphorylation
- Ribose ⇌ beta-D-Ribofuranose in the cytosol. D-Ribose Pyranase (EC 5.-.-.-, 5.4.99.-, 5.4.99.62), encoded by bwh:A9C19_01840.

Biosynthesis of unsaturated fatty acids
- 3-Oxostearoyl-CoA + NADPH + H+ ⇌ 3-Hydroxystearoyl-CoA + NADP in the cytosol. rxn07573 (EC 1.1.1.-), encoded by spoa:EQM13_17665 or bthv:CQJ30_14000 or dwd:DSCW_59060 or pof:GS400_03325 or vim:GWK91_05480 or hli:HLI_20845 or pof:GS400_09005 or mmob:F6R98_19130 or wfu:AXE80_11215 or lao:AOX59_02655 or hhd:HBHAL_4186 or vim:GWK91_08670 or dwd:DSCW_59070.

unsaturated, even numbered fatty acid beta-oxidation
- 3-Hydroxybutanoyl-CoA ⇌ H2O + Crotonyl-CoA in the cytosol. Atech2 (EC 4.2.1.119, 4.2.1.17, 4.2.1.55), encoded by dex:HWD60_13890 or vil:CFK37_07180.

Lipoic acid metabolism
- (R)-Lipoic acid + ATP → PPi + Lipoyl-AMP in the cytosol. ATP:lipoate adenylyltransferase (EC 2.7.7.63), encoded by pbor:BSF38_04413 or mta:Moth_1939 or vim:GWK91_01075.
- Lipoyl-AMP + Apoprotein ⇌ AMP + 2 H+ + Protein N6-(lipoyl)lysine in the cytosol. rxn07585 (EC 2.7.7.63), encoded by pbor:BSF38_04413 or mta:Moth_1939 or vim:GWK91_01075.

Phenylpropanoid biosynthesis
- 5-Hydroxyferuloyl-CoA + S-Adenosyl-L-methionine ⇌ Sinapoyl-CoA + S-Adenosyl-homocysteine + H+ in the cytosol. S-Adenosyl-L-Methionine:Caffeoyl-Coa 3-O-Methyltransferase (EC 2.1.1.104), encoded by rrs:RoseRS_2965 or bce:BC4378.
- beta-D-Glucosyl-2-coumarinate + H2O ⇌ 2-Coumarinate + beta-D-Glucose in the cytosol. Beta-D-Glucosyl-2-Coumarinate Glucohydrolase (EC 3.2.1.21), encoded by pary:A4V02_09075 or now:GBF35_11770 or noa:BKM31_32915.

D-Arginine and D-ornithine metabolism
- D-Arginine + 2-Oxo acid ⇌ 2-Oxo-5-guanidinopentanoate + D-Amino acid in the cytosol. D-Arginine:2-oxoglutarate aminotransferase (EC 2.6.1.21), encoded by vir:X953_04800 or vim:GWK91_01240.
- D-Ornithine + 2-Oxo acid ⇌ 2-Oxo-5-aminovalerate + D-Amino acid in the cytosol. D-Ornithine:2-oxoglutarate aminotransferase (EC 2.6.1.21), encoded by vir:X953_04800 or vim:GWK91_01240.

Taurine and hypotaurine metabolism
- Taurine + (5-L-Glutamyl)-peptide ⇌ 5-Glutamyl-taurine + Peptide in the cytosol. (5-L-Glutamyl)-Peptide:Taurine 5-Glutamyltransferase (EC 2.3.2.2), encoded by bpf:BpOF4_10555 or jeo:JMA_27950.
- ATP + Acetate ⇌ Acetylphosphate + ADP in the cytosol. Acetate Kinase (Ec:2.7.2.1) (EC 2.7.2.15), encoded by achr:C2U31_11105.

superpathway of cytosolic glycolysis (plants), pyruvate dehydrogenase and TCA cycle
- NAD + CoA + 2-Oxoglutarate ⇌ NADH + CO2 + Succinyl-CoA in the cytosol. 2-Oxoglutarate dehydrogenase complex (EC 1.2.1.M9, 1.2.4.2, 1.8.1.4), encoded by vim:GWK91_00575 or hhd:HBHAL_2811 or rst:ATY39_01280 or pof:GS400_13040 or vim:GWK91_00570.

Butirosin and neomycin biosynthesis
- gamma-L-Glutamyl-butirosin B → Butirosin B + 5-Oxoproline in the cytosol. Gamma-L-Glutamyl-Butirosin-B Gamma-Glutamyltransferase (Cyclizing) (EC 2.3.2.-, 4.3.2.-, 4.3.2.6), encoded by ag:BAE07071.
- NADPH + FMN + H+ ⇌ NADP + FMNH2 in the cytosol. FMN reductase (EC 1.5.1.-, 1.5.1.29, 1.5.1.38), encoded by btf:YBT020_08740 or bcir:C2I06_23870 or hmn:HM131_19545.

citrate lyase activation
- ATP + Dephospho-CoA ⇌ 2'-(5''-triphosphoribosyl)-3'-dephospho-CoA + Adenine in the cytosol. Atp:3'-Dephospho-Coa 5-Triphosphoribosyltransferase (EC 2.4.2.52, 2.7.8.25), encoded by auh:AWM75_07060.

Arachidonic acid metabolism
- 15(S)-HPETE + 2 GSH → Oxidized glutathione + 15(S)-HETE + H2O in the cytosol. Glutathione: 15-HPETE oxidoreductase (EC 1.11.1.9), encoded by als:DJ013_18895 or mtt:Ftrac_3240 or lmal:LM596_01470 or oih:OB0263.
- 5(S)-HPETE + 2 GSH → 5-HETE + H2O + Oxidized glutathione in the cytosol. Glutathione: 5-HPETE oxidoreductase (EC 1.11.1.9), encoded by als:DJ013_18895 or mtt:Ftrac_3240 or lmal:LM596_01470 or oih:OB0263.

Synthesis and degradation of ketone bodies
- HMG-CoA → Acetyl-CoA + Acetoacetate in the cytosol. Hydroxymethylglutaryl Coenzyme A Lyase (EC 4.1.3.4), encoded by pof:GS400_09930.
- Acetoacetate + Succinyl-CoA ⇌ Succinate + Acetoacetyl-CoA in the cytosol. Succinyl-Coa:Acetoacetate Coa-Transferase (EC 2.8.3.5), encoded by bon:A361_25140 or bfv:C628_06315.

glycerol degradation V
- Glycerone + Phosphoenolpyruvate → Pyruvate + Glycerone-phosphate in the cytosol. Phosphoenolpyruvate:glycerone phosphotransferase (EC 2.7.1.121), encoded by psy:PCNPT3_12335 or frn:F1C15_02330 or tpro:Ga0080559_TMP3676.

pyruvate fermentation to acetate and lactate I
- NAD + CoA + Pyruvate ⇌ NADH + CO2 + Acetyl-CoA in the cytosol. Pyruvate Dehydrogenase (EC 1.2.1.-, 1.2.1.M10, 1.2.4.1), encoded by hhd:HBHAL_2811 or pof:GS400_08310 or rst:ATY39_01270 or rst:ATY39_01280 or rst:ATY39_01265 or pof:GS400_13040 or vmo:VMUT_1161 or vim:GWK91_03745 or hli:HLI_02570 or rst:ATY39_01275.

S-methyl-5'-thioadenosine degradation III
- 5-Methylthioadenosine + H2O + H+ ⇌ 5'-Deoxy-5'-methylthioinosine + NH3 in the cytosol. S-Methyl-5'-Thioadenosine Amidohydrolase (EC 3.5.4.31), encoded by vfm:VFMJ11_1343.

beta-alanine biosynthesis II
- ATP + CoA + Propionate → PPi + AMP + H+ + Propionyl-CoA in the cytosol. Propionate--Coa Ligase (EC 6.2.1.1, 6.2.1.17), encoded by aqt:FN924_00140 or vim:GWK91_05145 or pof:GS400_03010.

Aminoacyl-tRNA biosynthesis
- Glu-tRNA(Gln) + H2O + ATP + L-Glutamine ⇌ Gln-tRNA(Gln) + ADP + Phosphate + L-Glutamate + H+ in the cytosol. Glu-Trna(Gln):L-Glutamine Amido-Ligase(Adp-Forming) (EC 6.3.5.7), encoded by vim:GWK91_15380 or ert:EUR_22340 or grc:GI584_04160 or ere:EUBREC_1168 or hmn:HM131_17780.
- Asn-tRNA(Asn) + ADP + Phosphate + L-Glutamate + 2 H+ ⇌ Asp-tRNA(Asn) + H2O + ATP + L-Glutamine in the cytosol. Asp-tRNA(Asn):L-glutamine amido-ligase (ADP-forming) (EC 6.3.5.6), encoded by vim:GWK91_15380 or ert:EUR_22340 or grc:GI584_04160 or ere:EUBREC_1168 or hmn:HM131_17780.

cyanate degradation
- H+ + H2CO3 ⇌ H2O + CO2 in the cytosol. Carbonic acid hydro-lyase (EC 4.2.1.1), encoded by fbu:UJ101_01923 or sur:STAUR_2177.

Biosynthesis of ansamycins
- Aminofructose 6-phosphate + ribose-5-phosphate ⇌ Iminoerythrose 4-phosphate + Sedoheptulose7-phosphate in the cytosol. 1-deoxy-1-imino-D-erythrose 4-phosphate synthase (EC 2.2.1.1), encoded by pof:GS400_09695 or apv:Apar_0129.

superpathway of seleno-compound metabolism
- O-Acetyl-L-serine + Selenide ⇌ Selenocysteine + Acetate in the cytosol. O3-Acetyl-L-serine acetate-lyase (adding hydrogen sulfide) (EC 2.5.1.47), encoded by toc:Toce_0711 or acel:acsn021_34500 or cbut:ATN24_11125 or pof:GS400_19215 or pfla:Pflav_073950.

Ether lipid metabolism
- Plasmenylethanolamine + H2O ⇌ 2-Acyl-1-(1-alkenyl)-sn-glycero-3-phosphate + H+ + Aminoethanol in the cytosol. R07385 (EC 3.1.4.4), encoded by bge:BC1002_5568 or aal:EP13_15830.

molybdenum cofactor biosynthesis
- Molybdopterin + ATP ⇌ 5'-O-{[({[(5aR,8R,9aR)-2-amino-4-oxo-6-sulfanyl-7-sulfido-3,5,5a,8,9a,10-hexahydro-4H-pyrano[3,2-g]pteridin-8-yl]methoxy}phosphinato)oxy]phosphinato}adenosine + PPi in the cytosol. ATP:molybdopterin adenylyltransferase (EC 2.7.7.75), encoded by rpne:NCTC8284_03738.
- Molybdate + 5'-O-{[({[(5aR,8R,9aR)-2-amino-4-oxo-6-sulfanyl-7-sulfido-3,5,5a,8,9a,10-hexahydro-4H-pyrano[3,2-g]pteridin-8-yl]methoxy}phosphinato)oxy]phosphinato}adenosine + H+ ⇌ Mo-molybdopterin + H2O + AMP in the cytosol. Adenylyl-Molybdopterin:Molybdate Molybdate Transferase (Amp-Forming) (EC 2.10.1.1), encoded by iva:Isova_2221 or aai:AARI_04680.

Carotenoid biosynthesis
- 15-cis-Phytoene + Plastoquinone ⇌ (15Z,9'Z)-di-cis-phytofluene + Plastoquinol in the cytosol. 15-cis-phytoene:plastoquinone oxidoreductase (EC 1.3.5.5), encoded by pmq:PM3016_6970.
- Plastoquinone + (15Z,9'Z)-di-cis-phytofluene ⇌ Plastoquinol + (6E,10Z,12E,14E,16Z,18E,20E,22Z,26E)-2,6,10,14,19,23,27,31-octamethyldotriaconta-2,6,10,12,14,16,18,20,22,26,30-undecaene in the cytosol. 15,9'-dicis-phytofluene:plastoquinone oxidoreductase (EC 1.3.5.5), encoded by pmq:PM3016_6970.

Primary bile acid biosynthesis
- (25R)-3alpha,7alpha-Dihydroxy-5beta-cholestanoyl-CoA ⇌ (25S)-3alpha,7alpha-Dihydroxy-5beta-cholestanoyl-CoA in the cytosol. 3alpha,7alpha-dihydroxy-5beta-cholestanoyl-CoA 25-epimerase (EC 5.1.99.4), encoded by pasa:BAOM_2185.
- (25R)-3alpha,7alpha,12alpha-Trihydroxy-5beta-cholestan-26-oyl-CoA ⇌ (25S)-3alpha,7alpha,12alpha-Trihydroxy-5beta-cholestan-26-oyl-CoA in the cytosol. 3alpha,7alpha,12alpha-trihydroxy-5beta-cholestan-26-oyl-CoA25-epimerase (EC 5.1.99.4), encoded by pasa:BAOM_2185.

Biosynthesis of siderophore group nonribosomal peptides
- H2O + Isochorismate ⇌ 2,3-Dihydroxy-2,3-dihydrobenzoate + Pyruvate in the cytosol. Isochorismate pyruvate-hydrolase (EC 3.3.2.1), encoded by plul:FOB45_02180 or thq:T2812B_04135.

Penicillin and cephalosporin biosynthesis
- Cephalosporin C + H2O ⇌ Deacetylcephalosporin C + Acetate + H+ in the cytosol. Cephalosporin-C acetylhdrolase (EC 3.1.1.41), encoded by hsc:HVS_10845.
- Penam + H2O ⇌ 6-Aminopenicillanate + Carboxylic acid in the cytosol. Penicillin amidohydrolase (EC 3.5.1.11), encoded by hmn:HM131_12995.

C5-Branched dibasic acid metabolism
- Itaconate + ATP + CoA ⇌ Itaconyl-CoA + ADP + Phosphate in the cytosol. Itaconate--CoA ligase (ADP-forming) (EC 6.2.1.5), encoded by aqt:FN924_08265 or aqt:FN924_08270.

Valine, leucine and isoleucine biosynthesis
- L-Isoleucine + H2O + NAD ⇌ 3MOP + NADH + NH3 + H+ in the cytosol. L-Isoleucine:NAD+ oxidoreductase(deaminating) (EC 1.4.1.9), encoded by gej:A0V43_09785.
- Pyruvate + H+ + 2-Oxobutyrate ⇌ 2-Aceto-2-hydroxybutanoate + CO2 in the cytosol. Pyruvate:2-Oxobutanoate Acetaldehydetransferase (Decarboxylating) (EC 2.2.1.6), no gene assigned.

Nitrotoluene degradation
- 2,4-Diamino-6-nitrotoluene + Acetyl-CoA → 4-Acetamido-2-amino-6-nitrotoluene + CoA in the cytosol. acetyl-CoA:2,4-diamino-6-nitrotoluene N-acetyltransferase (EC 2.3.1.5), encoded by palb:EJC50_24400.

base-degraded thiamine salvage
- NH3 + Toxopyrimidine → (4-amino-2-methylpyrimidin-5-yl)methanaminium + H2O + H+ in the cytosol. 4-amino-5-aminomethyl-2-methylpyrimidine aminohydrolase (EC 3.5.99.2), encoded by grc:GI584_06380.

enterobacterial common antigen biosynthesis
- UDP-N-acetylglucosamine + Undecaprenylphosphate ⇌ Undecaprenyl diphospho N-acetyl-glucosamine + UMP in the cytosol. Udp-N-Acetyl-D-Glucosamine:Undecaprenyl-Phosphate N-Acetyl-D-Glucosamine Phosphotransferase (EC 2.7.8.33), encoded by vig:BKP57_08020.

Polycyclic aromatic hydrocarbon degradation
- 4-Hydroxyphthalate + H+ → 3-Hydroxybenzoate + CO2 in the cytosol. 4-Hydroxyphthalate carboxy-lyase (EC 4.1.1.55), encoded by rua:D1823_14495.
- 4,5-Dihydroxyphthalate + H+ → Protocatechuate + CO2 in the cytosol. 4,5-Dihydroxyphthalate Carboxy-Lyase (3,4-Dihydroxybenzoate-Forming) (EC 4.1.1.55), encoded by rua:D1823_14495.

Sphingolipid metabolism
- Sulfatide + H2O ⇌ Cerebroside + Sulfate + H+ in the cytosol. Sulfatide sulfohydrolase (EC 3.1.6.1, 3.1.6.8), encoded by vir:X953_15095.

Steroid hormone biosynthesis
- Estrone 3-sulfate + H2O → Estrone + Sulfate + H+ in the cytosol. Estrone 3-sulfate sulfohydrolase (EC 3.1.6.1, 3.1.6.2), encoded by vir:X953_15095.

Ethylbenzene degradation
- Benzoyl acetyl-CoA + CoA ⇌ Benzoyl-CoA + Acetyl-CoA in the cytosol. R05506 (EC 2.3.1.-, 2.3.1.16), encoded by tvu:AB849_000050 or sje:AAV35_003630.

L-lysine biosynthesis I
- Pyruvate + L-Aspartate4-semialdehyde → Dihydrodipicolinate + 2 H2O + H+ in the cytosol. L-Aspartate-4-Semialdehyde Hydro-Lyase (Adding Pyruvate And Cyclizing) (EC 4.2.1.52), no gene assigned.

iron reduction and absorption
- 2 Fe2+ [extracellular] ⇌ 2 Fe2+ [cytosol]. RXN-9458.ce, no gene assigned.

L-leucine degradation I
- NAD + CoA + 4MOP ⇌ NADH + CO2 + Isovaleryl-CoA in the cytosol. 2Keto-4Methyl-Pentanoate-Dehydrog-Rxn.M (EC 1.2.1.25), no gene assigned.

hydrogen production I
- 2 Oxidized-ferredoxins + NAD + 2 H2 ⇌ 2 Reduced-ferredoxins + NADH + 3 H+ in the cytosol. bifurcating [FeFe] hydrogenase (EC 1.12.1.4), no gene assigned.

1,3-propanediol biosynthesis (engineered)
- D-Glucose [extracellular] + H+ [extracellular] ⇌ D-Glucose [cytosol] + H+ [cytosol]. D-glucose transport in via proton symport, no gene assigned.

nitrite-dependent anaerobic methane oxidation
- 2 NO ⇌ O2 + N2 in the cytosol. R09996, no gene assigned.

nitrogen fixation I (ferredoxin)
- 16 H2O + 16 ATP + N2 + 8 Reduced-ferredoxins ⇌ 16 ADP + 16 Phosphate + 2 NH3 + 6 H+ + H2 + 8 Oxidized-ferredoxins in the cytosol. NITROGENASE-RXN (EC 1.18.6.1), no gene assigned.

nitrogen fixation II (flavodoxin)
- H2O + ATP + 7 H+ + N2 + 6 Reduced-flavodoxins ⇌ ADP + Phosphate + 2 NH3 + 6 Oxidized-flavodoxins in the cytosol. Reduced Flavodoxin:Dinitrogen Oxidoreductase (Atp-Hydrolysing) (EC 1.19.6.1), no gene assigned.